Pathway: Biosynthesis of amino acids - Thermococcus sp. 2319x1
KEGG pathway thv01230
Organism: Thermococcus sp. 2319x1 (Prokaryotes > Archaea > Methanobacteriota > Thermococcus)
Derived from the reference map by orthology, which does not show that the pathway is active here.
Class: Pathway map

This map presents a modular architecture of the biosynthesis pathways of twenty amino acids, which may be viewed as consisting of the core part and its extensions. The core part is the KEGG module for conversion of three-carbon compounds from glyceraldehyde-3P to pyruvate, together with the pathways around serine and glycine. This KEGG module is the most conserved one in the KEGG MODULE database and is found in almost all the completely sequenced genomes. The extensions are the pathways containing the reaction modules RM001, RM033, RM032, and RM002 for biosynthesis of branched-chain amino acids (left) and basic amino acids (bottom), and the pathways for biosynthesis of histidine and aromatic amino acids (top right). It is interesting to note that the so-called essential amino acids that cannot be synthesized in human and other organisms generally appear in these extensions. Furthermore, the bottom extension of basic amino acids appears to be most divergent containing multiple pathways for lysine biosynthesis and multiple gene sets for arginine biosynthesis.

Glycolysis, core module involving three-carbon compounds (module M00002, complete in this genome):
(1) Glycerone phosphate <=> D-Glyceraldehyde 3-phosphate. D-Glyceraldehyde 3-phosphate <=> Glycerone phosphate (R01015, EC 5.3.1.1). Catalysed by triosephosphate isomerase (TIM): ADU37_CDS17130.
(2) D-Glyceraldehyde 3-phosphate <=> 3-Phospho-D-glyceroyl phosphate. D-Glyceraldehyde 3-phosphate + Orthophosphate + NAD+ <=> 3-Phospho-D-glyceroyl phosphate + NADH + H+ (R01061, EC 1.2.1.59). Catalysed by glyceraldehyde-3-phosphate dehydrogenase (NAD(P)+) (phosphorylating): ADU37_CDS06300. Alternatively: D-Glyceraldehyde 3-phosphate + Orthophosphate + NADP+ <=> 3-Phospho-D-glyceroyl phosphate + NADPH + H+ (R01063, EC 1.2.1.59). Catalysed by glyceraldehyde-3-phosphate dehydrogenase (NAD(P)+) (phosphorylating): ADU37_CDS06300.
(3) 3-Phospho-D-glyceroyl phosphate <=> 3-Phospho-D-glycerate. ATP + 3-Phospho-D-glycerate <=> ADP + 3-Phospho-D-glyceroyl phosphate (R01512, EC 2.7.2.3). Catalysed by phosphoglycerate kinase: ADU37_CDS01540.
- Alternative to steps 2-3: D-Glyceraldehyde 3-phosphate => 3-Phospho-D-glycerate. D-Glyceraldehyde 3-phosphate + H2O + 2 Oxidized ferredoxin <=> 3-Phospho-D-glycerate + 2 H+ + 2 Reduced ferredoxin (R07159, EC 1.2.7.6). Catalysed by glyceraldehyde-3-phosphate dehydrogenase (ferredoxin): ADU37_CDS17140.
(4) 3-Phospho-D-glycerate <=> 2-Phospho-D-glycerate. 2-Phospho-D-glycerate <=> 3-Phospho-D-glycerate (R01518, EC 5.4.2.11, 5.4.2.12). Catalysed by 2,3-bisphosphoglycerate-dependent phosphoglycerate mutase: ADU37_CDS10990; 2,3-bisphosphoglycerate-independent phosphoglycerate mutase: ADU37_CDS15660.
(5) 2-Phospho-D-glycerate <=> Phosphoenolpyruvate. 2-Phospho-D-glycerate <=> Phosphoenolpyruvate + H2O (R00658, EC 4.2.1.11). Catalysed by enolase 1/2/3: ADU37_CDS02720, ADU37_CDS10720.
(6) Phosphoenolpyruvate => Pyruvate. ATP + Pyruvate <=> ADP + Phosphoenolpyruvate (R00200, EC 2.7.1.40). Catalysed by pyruvate kinase: ADU37_CDS04030.

Shikimate pathway, phosphoenolpyruvate + erythrose-4P => chorismate (module M00022, complete in this genome):
(1) Phosphoenolpyruvate + D-Erythrose 4-phosphate => 2-Dehydro-3-deoxy-D-arabino-heptonate 7-phosphate. Phosphoenolpyruvate + D-Erythrose 4-phosphate + H2O <=> 2-Dehydro-3-deoxy-D-arabino-heptonate 7-phosphate + Orthophosphate (R01826, EC 2.5.1.54). Catalysed by 3-deoxy-7-phosphoheptulonate synthase: ADU37_CDS10140.
(2) 2-Dehydro-3-deoxy-D-arabino-heptonate 7-phosphate => 3-Dehydroquinate. 2-Dehydro-3-deoxy-D-arabino-heptonate 7-phosphate <=> 3-Dehydroquinate + Orthophosphate (R03083, EC 4.2.3.4). Catalysed by 3-dehydroquinate synthase: ADU37_CDS10150.
(3) 3-Dehydroquinate => 3-Dehydroshikimate. 3-Dehydroquinate <=> 3-Dehydroshikimate + H2O (R03084, EC 4.2.1.10). Catalysed by 3-dehydroquinate dehydratase I: ADU37_CDS10160.
(4) 3-Dehydroshikimate => Shikimate. Shikimate + NADP+ <=> 3-Dehydroshikimate + NADPH + H+ (R02413, EC 1.1.1.25). Catalysed by shikimate dehydrogenase: ADU37_CDS10170.
(5) Shikimate => Shikimate 3-phosphate. ATP + Shikimate <=> ADP + Shikimate 3-phosphate (R02412, EC 2.7.1.71). Catalysed by shikimate kinase: ADU37_CDS10180.
(6) Shikimate 3-phosphate => 5-O-(1-Carboxyvinyl)-3-phosphoshikimate. Phosphoenolpyruvate + Shikimate 3-phosphate <=> Orthophosphate + 5-O-(1-Carboxyvinyl)-3-phosphoshikimate (R03460, EC 2.5.1.19). Catalysed by 3-phosphoshikimate 1-carboxyvinyltransferase: ADU37_CDS10190.
(7) 5-O-(1-Carboxyvinyl)-3-phosphoshikimate => Chorismate. 5-O-(1-Carboxyvinyl)-3-phosphoshikimate <=> Chorismate + Orthophosphate (R01714, EC 4.2.3.5). Catalysed by chorismate synthase: ADU37_CDS10200.

Tryptophan biosynthesis, chorismate => tryptophan (module M00023, complete in this genome):
(1) Chorismate => Anthranilate. Chorismate + Ammonia <=> Anthranilate + Pyruvate + H2O (R00985, EC 4.1.3.27). Catalysed by anthranilate synthase component I: ADU37_CDS10280; anthranilate synthase component II: ADU37_CDS10270. Alternatively: Chorismate + L-Glutamine <=> Anthranilate + Pyruvate + L-Glutamate (R00986, EC 4.1.3.27). Catalysed by anthranilate synthase component I: ADU37_CDS10280; anthranilate synthase component II: ADU37_CDS10270.
(2) Anthranilate => N-(5-Phospho-D-ribosyl)anthranilate. N-(5-Phospho-D-ribosyl)anthranilate + Diphosphate <=> Anthranilate + 5-Phospho-alpha-D-ribose 1-diphosphate (R01073, EC 2.4.2.18). Catalysed by anthranilate phosphoribosyltransferase: ADU37_CDS10290.
(3) N-(5-Phospho-D-ribosyl)anthranilate <=> 1-(2-Carboxyphenylamino)-1-deoxy-D-ribulose 5-phosphate (R03509, EC 5.3.1.24). Catalysed by phosphoribosylanthranilate isomerase: ADU37_CDS10260.
(4) 1-(2-Carboxyphenylamino)-1-deoxy-D-ribulose 5-phosphate => Indoleglycerol phosphate. 1-(2-Carboxyphenylamino)-1-deoxy-D-ribulose 5-phosphate <=> Indoleglycerol phosphate + CO2 + H2O (R03508, EC 4.1.1.48). Catalysed by indole-3-glycerol phosphate synthase: ADU37_CDS10300.
(5) Indoleglycerol phosphate => L-Tryptophan. L-Serine + Indoleglycerol phosphate <=> L-Tryptophan + D-Glyceraldehyde 3-phosphate + H2O (R02722, EC 4.2.1.20). Catalysed by tryptophan synthase alpha chain: ADU37_CDS10240; tryptophan synthase beta chain: ADU37_CDS10250; tryptophan synthase beta chain: ADU37_CDS16660.

Threonine biosynthesis, aspartate => homoserine => threonine (module M00018, complete in this genome):
(1) L-Aspartate => 4-Phospho-L-aspartate. ATP + L-Aspartate <=> ADP + 4-Phospho-L-aspartate (R00480, EC 2.7.2.4). Catalysed by aspartate kinase: ADU37_CDS08010.
(2) 4-Phospho-L-aspartate => L-Aspartate 4-semialdehyde. L-Aspartate 4-semialdehyde + Orthophosphate + NADP+ <=> 4-Phospho-L-aspartate + NADPH + H+ (R02291, EC 1.2.1.11). Catalysed by aspartate-semialdehyde dehydrogenase: ADU37_CDS08050.
(3) L-Aspartate 4-semialdehyde => L-Homoserine. L-Homoserine + NAD+ <=> L-Aspartate 4-semialdehyde + NADH + H+ (R01773, EC 1.1.1.3). Catalysed by homoserine dehydrogenase: ADU37_CDS15450. Alternatively: L-Homoserine + NADP+ <=> L-Aspartate 4-semialdehyde + NADPH + H+ (R01775, EC 1.1.1.3). Catalysed by homoserine dehydrogenase: ADU37_CDS15450.
(4) L-Homoserine => O-Phospho-L-homoserine. ATP + L-Homoserine <=> ADP + O-Phospho-L-homoserine (R01771, EC 2.7.1.39). Catalysed by homoserine kinase: ADU37_CDS08030.
(5) O-Phospho-L-homoserine => L-Threonine. O-Phospho-L-homoserine + H2O <=> L-Threonine + Orthophosphate (R01466, EC 4.2.3.1). Catalysed by threonine synthase: ADU37_CDS03270, ADU37_CDS07580, ADU37_CDS10380, ADU37_CDS10430.

Serine biosynthesis, glycerate-3P => serine (module M00020, complete in this genome):
(1) 3-Phospho-D-glycerate <=> 3-Phosphonooxypyruvate. 3-Phospho-D-glycerate + NAD+ <=> 3-Phosphonooxypyruvate + NADH + H+ (R01513, EC 1.1.1.95). Catalysed by D-3-phosphoglycerate dehydrogenase / 2-oxoglutarate reductase: ADU37_CDS08380.
(2) 3-Phosphonooxypyruvate <=> O-Phospho-L-serine. O-Phospho-L-serine + 2-Oxoglutarate <=> 3-Phosphonooxypyruvate + L-Glutamate (R04173, EC 2.6.1.52). Catalysed by phosphoserine transaminase: ADU37_CDS15870.
(3) O-Phospho-L-serine => L-Serine. O-Phospho-L-serine + H2O <=> L-Serine + Orthophosphate (R00582, EC 3.1.3.3). Catalysed by phosphoserine phosphatase: ADU37_CDS08960.

Pentose phosphate pathway, archaea, fructose-6P => ribose-5P (module M00580, complete in this genome):
(1) D-Fructose 6-phosphate <=> D-arabino-Hex-3-ulose 6-phosphate. D-arabino-Hex-3-ulose 6-phosphate <=> D-Fructose 6-phosphate (R05339, EC 5.3.1.27). Catalysed by 3-hexulose-6-phosphate synthase / 6-phospho-3-hexuloisomerase: ADU37_CDS03570.
(2) D-arabino-Hex-3-ulose 6-phosphate <=> D-Ribulose 5-phosphate. D-Ribulose 5-phosphate + Formaldehyde <=> D-arabino-Hex-3-ulose 6-phosphate (R05338, EC 4.1.2.43). Catalysed by 3-hexulose-6-phosphate synthase / 6-phospho-3-hexuloisomerase: ADU37_CDS03570.
(3) D-Ribulose 5-phosphate <=> D-Ribose 5-phosphate. D-Ribose 5-phosphate <=> D-Ribulose 5-phosphate (R01056, EC 5.3.1.6). Catalysed by ribose 5-phosphate isomerase A: ADU37_CDS07560.

Methionine biosynthesis, aspartate => homoserine => methionine (module M00017, partly present):
(1) L-Aspartate => 4-Phospho-L-aspartate. Reaction R00480 (ADU37_CDS08010), as in step 1 of module M00018.
(2) 4-Phospho-L-aspartate => L-Aspartate 4-semialdehyde. Reaction R02291 (ADU37_CDS08050), as in step 2 of module M00018.
(3) L-Aspartate 4-semialdehyde => L-Homoserine. Reaction R01773 (ADU37_CDS15450), as in step 3 of module M00018. Alternatively: Reaction R01775 (ADU37_CDS15450), as in step 3 of module M00018.
(4) L-Homoserine => O-Succinyl-L-homoserine. Reaction R01777. No gene is listed for this step.
(5) O-Succinyl-L-homoserine => L-Cystathionine. O-Succinyl-L-homoserine + L-Cysteine <=> L-Cystathionine + Succinate (R03260, EC 2.5.1.48). Catalysed by cystathionine gamma-synthase: ADU37_CDS07970.
(6) From the product of step 3: L-Homoserine => O-Phospho-L-homoserine. Reaction R01771 (ADU37_CDS08030), as in step 4 of module M00018.
(7) O-Phospho-L-homoserine => L-Cystathionine. Reaction R13363. No gene is listed for this step.
(8) L-Cystathionine => L-Homocysteine. Reaction R01286. No gene is listed for this step.
(9) L-Homocysteine => L-Methionine. 5-Methyltetrahydropteroyltri-L-glutamate + L-Homocysteine <=> Tetrahydropteroyltri-L-glutamate + L-Methionine (R04405, EC 2.1.1.14). Catalysed by 5-methyltetrahydropteroyltriglutamate--homocysteine methyltransferase: ADU37_CDS07990, ADU37_CDS08000.

Lysine biosynthesis, mediated by LysW, 2-aminoadipate => lysine (module M00031, partly present):
(1) L-2-Aminoadipate => LysW-gamma-L-alpha-aminoadipate. Reaction R09775. No gene is listed for this step.
(2) LysW-gamma-L-alpha-aminoadipate => LysW-gamma-L-alpha-aminoadipyl 6-phosphate. LysW-gamma-L-alpha-aminoadipate + ATP <=> LysW-gamma-L-alpha-aminoadipyl 6-phosphate + ADP (R09776, EC 2.7.2.17). Catalysed by [amino group carrier protein]-L-2-aminoadipate/L-glutamate 6-kinase: ADU37_CDS10070.
(3) LysW-gamma-L-alpha-aminoadipyl 6-phosphate => LysW-gamma-L-alpha-aminoadipate 6-semialdehyde. LysW-gamma-L-alpha-aminoadipyl 6-phosphate + NADPH + H+ <=> LysW-gamma-L-alpha-aminoadipate 6-semialdehyde + NADP+ + Orthophosphate (R09777, EC 1.2.1.103). Catalysed by [amino group carrier protein]-6-phospho-L-2-aminoadipate/5-phospho-L-glutamate reductase: ADU37_CDS10060.
(4) LysW-gamma-L-alpha-aminoadipate 6-semialdehyde => LysW-gamma-L-lysine. LysW-gamma-L-alpha-aminoadipate 6-semialdehyde + L-Glutamate <=> LysW-gamma-L-lysine + 2-Oxoglutarate (R09778, EC 2.6.1.118). Catalysed by [amino-group carrier protein]-gamma-(L-lysyl/L-ornithyl)-L-glutamate aminotransferase: ADU37_CDS10080.
(5) LysW-gamma-L-lysine => L-Lysine. LysW-gamma-L-lysine + H2O <=> L-Lysine + alpha-Aminoadipate carrier protein LysW (R09779, EC 3.5.1.130). Catalysed by [amino group carrier protein]-lysine/ornithine hydrolase: ADU37_CDS10090.

Ornithine biosynthesis, mediated by LysW, glutamate => ornithine (module M00763, partly present):
(1) L-Glutamate => LysW-L-glutamate. Reaction R10929. No gene is listed for this step.
(2) LysW-L-glutamate => LysW-L-glutamyl 5-phosphate. LysW-L-glutamate + ATP <=> LysW-L-glutamyl 5-phosphate + ADP (R10930, EC 2.7.2.19). Catalysed by [amino group carrier protein]-L-2-aminoadipate/L-glutamate 6-kinase: ADU37_CDS10070.
(3) LysW-L-glutamyl 5-phosphate => LysW-L-glutamate 5-semialdehyde. LysW-L-glutamyl 5-phosphate + NADPH + H+ <=> LysW-L-glutamate 5-semialdehyde + NADP+ + Orthophosphate (R10931, EC 1.2.1.106). Catalysed by [amino group carrier protein]-6-phospho-L-2-aminoadipate/5-phospho-L-glutamate reductase: ADU37_CDS10060.
(4) LysW-L-glutamate 5-semialdehyde => LysW-L-ornithine. LysW-L-glutamate 5-semialdehyde + L-Glutamate <=> LysW-L-ornithine + 2-Oxoglutarate (R10932, EC 2.6.1.-). Catalysed by [amino-group carrier protein]-gamma-(L-lysyl/L-ornithyl)-L-glutamate aminotransferase: ADU37_CDS10080.
(5) LysW-L-ornithine => L-Ornithine. LysW-L-ornithine + H2O <=> L-Ornithine + alpha-Aminoadipate carrier protein LysW (R10933, EC 3.5.1.132). Catalysed by [amino group carrier protein]-lysine/ornithine hydrolase: ADU37_CDS10090.

Tyrosine biosynthesis, chorismate => HPP => tyrosine (module M00025, partly present):
(1) Chorismate <=> Prephenate (R01715, EC 5.4.99.5). Catalysed by chorismate mutase: ADU37_CDS10210.
(2) Prephenate => 3-(4-Hydroxyphenyl)pyruvate. Prephenate + NAD+ <=> 3-(4-Hydroxyphenyl)pyruvate + CO2 + NADH + H+ (R01728, EC 1.3.1.12). Catalysed by prephenate dehydrogenase: ADU37_CDS10230.
(3) 3-(4-Hydroxyphenyl)pyruvate => L-Tyrosine. L-Tyrosine + 2-Oxoglutarate <=> 3-(4-Hydroxyphenyl)pyruvate + L-Glutamate (R00734, EC 2.6.1.1, 2.6.1.9). Catalysed by aspartate aminotransferase: ADU37_CDS10220, ADU37_CDS13830; histidinol-phosphate aminotransferase: ADU37_CDS15670, ADU37_CDS15930.

Pentose phosphate pathway, non-oxidative phase, fructose-6P => ribose-5P (module M00007, partly present):
(1) D-Fructose 6-phosphate + D-Glyceraldehyde 3-phosphate <=> D-Erythrose 4-phosphate + D-Xylulose 5-phosphate (R01067, EC 2.2.1.1). Catalysed by transketolase: ADU37_CDS10120, ADU37_CDS10130.
(2) D-Erythrose 4-phosphate + D-Fructose 6-phosphate <=> Sedoheptulose 7-phosphate + D-Glyceraldehyde 3-phosphate. Reaction R08575. No gene is listed for this step.
(3) Sedoheptulose 7-phosphate + D-Glyceraldehyde 3-phosphate <=> D-Ribose 5-phosphate + D-Xylulose 5-phosphate (R01641, EC 2.2.1.1). Catalysed by transketolase: ADU37_CDS10120, ADU37_CDS10130.
(4) D-Xylulose 5-phosphate <=> D-Ribulose 5-phosphate. Reaction R01529. No gene is listed for this step.
(5) D-Ribulose 5-phosphate <=> D-Ribose 5-phosphate. Reaction R01056 (ADU37_CDS07560), as in step 3 of module M00580.

Further reactions:
- L-Aspartate 4-semialdehyde => (2S,4S)-4-Hydroxy-2,3,4,5-tetrahydrodipicolinate. L-Aspartate 4-semialdehyde + Pyruvate <=> (2S,4S)-4-Hydroxy-2,3,4,5-tetrahydrodipicolinate + H2O (R10147, EC 4.3.3.7). Catalysed by 4-hydroxy-tetrahydrodipicolinate synthase: ADU37_CDS15060, ADU37_CDS20650.
- N-Succinyl-LL-2,6-diaminoheptanedioate => LL-2,6-Diaminoheptanedioate. N-Succinyl-LL-2,6-diaminoheptanedioate + H2O <=> Succinate + LL-2,6-Diaminoheptanedioate (R02734, EC 3.5.1.18). Catalysed by succinyl-diaminopimelate desuccinylase: ADU37_CDS00950, ADU37_CDS18880.
- N-Acetyl-L-citrulline => L-Citrulline. N-Acetyl-L-citrulline + H2O <=> Acetate + L-Citrulline (R09107, EC 3.5.1.16). Catalysed by acetylornithine deacetylase: ADU37_CDS14940.
- L-Methionine => S-Adenosyl-L-methionine. Orthophosphate + Diphosphate + S-Adenosyl-L-methionine <=> ATP + L-Methionine + H2O (R00177, EC 2.5.1.6). Catalysed by S-adenosylmethionine synthetase: ADU37_CDS08730.
- N-Acetylornithine => L-Ornithine. N-Acetylornithine + H2O <=> Acetate + L-Ornithine (R00669, EC 3.5.1.16). Catalysed by acetylornithine deacetylase: ADU37_CDS14940.
- Carbamoyl phosphate + L-Ornithine => L-Citrulline. Carbamoyl phosphate + L-Ornithine <=> Orthophosphate + L-Citrulline (R01398, EC 2.1.3.3). Catalysed by ornithine carbamoyltransferase: ADU37_CDS15610.
- Homoisocitrate => 2-Oxoadipate. Homoisocitrate + NAD+ <=> 2-Oxoadipate + CO2 + NADH + H+ (R01934, EC 1.1.1.286). Catalysed by isocitrate--homoisocitrate dehydrogenase: ADU37_CDS10030.
- D-Fructose 1,6-bisphosphate <=> D-Glyceraldehyde 3-phosphate. D-Fructose 1,6-bisphosphate <=> Glycerone phosphate + D-Glyceraldehyde 3-phosphate (R01068, EC 4.1.2.13). Catalysed by fructose 1,6-bisphosphate aldolase/phosphatase: ADU37_CDS17150; fructose-bisphosphate aldolase, class I: ADU37_CDS01700.
- (S)-1-Pyrroline-5-carboxylate => L-Proline. L-Proline + NADP+ <=> (S)-1-Pyrroline-5-carboxylate + NADPH + H+ (R01251, EC 1.5.1.2). Catalysed by pyrroline-5-carboxylate reductase: ADU37_CDS10100.
- (R)-2-Methylmalate => 2-Methylmaleate. (R)-2-Methylmalate <=> 2-Methylmaleate + H2O (R03896, EC 4.2.1.35). Catalysed by 3-isopropylmalate/(R)-2-methylmalate dehydratase large subunit: ADU37_CDS10010; 3-isopropylmalate/(R)-2-methylmalate dehydratase small subunit: ADU37_CDS10020.
- 2-Methylmaleate => D-erythro-3-Methylmalate. 2-Methylmaleate + H2O <=> D-erythro-3-Methylmalate (R03898, EC 4.2.1.35). Catalysed by 3-isopropylmalate/(R)-2-methylmalate dehydratase large subunit: ADU37_CDS10010; 3-isopropylmalate/(R)-2-methylmalate dehydratase small subunit: ADU37_CDS10020.
- Phenylpyruvate => L-Phenylalanine. L-Phenylalanine + 2-Oxoglutarate <=> Phenylpyruvate + L-Glutamate (R00694, EC 2.6.1.1, 2.6.1.9). Catalysed by aspartate aminotransferase: ADU37_CDS10220, ADU37_CDS13830; histidinol-phosphate aminotransferase: ADU37_CDS15670, ADU37_CDS15930.
- Isocitrate => 2-Oxoglutarate. Isocitrate + NAD+ <=> 2-Oxoglutarate + CO2 + NADH + H+ (R00709, EC 1.1.1.286). Catalysed by isocitrate--homoisocitrate dehydrogenase: ADU37_CDS10030.
- D-Ribose 5-phosphate => 5-Phospho-alpha-D-ribose 1-diphosphate. ATP + D-Ribose 5-phosphate <=> AMP + 5-Phospho-alpha-D-ribose 1-diphosphate (R01049, EC 2.7.6.1). Catalysed by ribose-phosphate pyrophosphokinase: ADU37_CDS00330.
- 3-(Imidazol-4-yl)-2-oxopropyl phosphate => L-Histidinol phosphate. L-Histidinol phosphate + 2-Oxoglutarate <=> 3-(Imidazol-4-yl)-2-oxopropyl phosphate + L-Glutamate (R03243, EC 2.6.1.9). Catalysed by histidinol-phosphate aminotransferase: ADU37_CDS15670, ADU37_CDS15930.
- Pyruvate => Oxaloacetate. ATP + Pyruvate + HCO3- <=> ADP + Orthophosphate + Oxaloacetate (R00344, EC 6.4.1.1). Catalysed by pyruvate carboxylase subunit B: ADU37_CDS01710.
- 3-Methyl-2-oxobutanoic acid => alpha-Isopropylmalate. alpha-Isopropylmalate + CoA <=> Acetyl-CoA + 3-Methyl-2-oxobutanoic acid + H2O (R01213, EC 2.3.3.13). Catalysed by 2-isopropylmalate synthase: ADU37_CDS10000.
- alpha-Isopropylmalate => (2R,3S)-3-Isopropylmalate. (2R,3S)-3-Isopropylmalate <=> alpha-Isopropylmalate (R10170, EC 4.2.1.33). Catalysed by 3-isopropylmalate/(R)-2-methylmalate dehydratase large subunit: ADU37_CDS10010; 3-isopropylmalate/(R)-2-methylmalate dehydratase small subunit: ADU37_CDS10020.
- L-Aspartate <=> Oxaloacetate. L-Aspartate + 2-Oxoglutarate <=> Oxaloacetate + L-Glutamate (R00355, EC 2.6.1.1). Catalysed by aspartate aminotransferase: ADU37_CDS10220, ADU37_CDS13830.
- L-Aspartate => L-Asparagine. ATP + L-Aspartate + L-Glutamine + H2O <=> AMP + Diphosphate + L-Asparagine + L-Glutamate (R00578, EC 6.3.5.4). Catalysed by asparagine synthase (glutamine-hydrolysing): ADU37_CDS15330.
- L-Glutamate => L-Glutamine. ATP + L-Glutamate + Ammonia <=> ADP + Orthophosphate + L-Glutamine (R00253, EC 6.3.1.2). Catalysed by glutamine synthetase: ADU37_CDS18720.
- L-Glutamine => L-Glutamate. 2 L-Glutamate + NADP+ <=> L-Glutamine + 2-Oxoglutarate + NADPH + H+ (R00114, EC 1.4.1.13). Catalysed by glutamate synthase (NADPH) small chain: ADU37_CDS09680.
- Glycine <=> L-Serine. 5,10-Methylenetetrahydrofolate + Glycine + H2O <=> Tetrahydrofolate + L-Serine (R00945, EC 2.1.2.1). Catalysed by glycine hydroxymethyltransferase: ADU37_CDS13670.
- 2-Oxoglutarate <=> L-Glutamate. L-Alanine + 2-Oxoglutarate <=> Pyruvate + L-Glutamate (R00258, EC 2.6.1.2). Catalysed by alanine-synthesizing transaminase: ADU37_CDS15090.
- D-Fructose 6-phosphate <=> D-Fructose 1,6-bisphosphate. ADP + D-Fructose 6-phosphate <=> AMP + D-Fructose 1,6-bisphosphate (R05805, EC 2.7.1.146). Catalysed by ADP-dependent phosphofructokinase/glucokinase: ADU37_CDS01920, ADU37_CDS09450.
- (S)-1-Pyrroline-5-carboxylate => L-Proline. L-Proline + NAD+ <=> (S)-1-Pyrroline-5-carboxylate + NADH + H+ (R01248, EC 1.5.1.2). Catalysed by pyrroline-5-carboxylate reductase: ADU37_CDS10100.

Modules complete in this genome:
- Serine biosynthesis, glycerate-3P => serine (M00020)
- Shikimate pathway, phosphoenolpyruvate + erythrose-4P => chorismate (M00022)
- Tryptophan biosynthesis, chorismate => tryptophan (M00023)
- Glycolysis, core module involving three-carbon compounds (M00002)
- PRPP biosynthesis, ribose-5P => PRPP (M00005)
- Threonine biosynthesis, aspartate => homoserine => threonine (M00018)
- Pentose phosphate pathway, archaea, fructose-6P => ribose-5P (M00580)
